One subsystem of Andres (Talon-Jost/SynCom), a genome-scale metabolic model of an organism or community that the file does not name: 3 reactions and 1 gene.

1. Isopentenyl-diphosphate delta3-delta2-isomerase, EC 5.3.3.2
   Isopentenyldiphosphate ⇌ DMAPP  (cytosol)
   KEGG R01123; MetaNetX MNXR100796

2. Dimethylallyl-diphosphate:isopentenyl-diphosphate, EC 2.5.1.1
   Isopentenyldiphosphate + DMAPP ⇌ PPi + H+ + Geranyldiphosphate  (cytosol)
   Genes: gnl_DSMZ_unitig_0_quiver_consensus_6258245_6259126
   KEGG R01658; MetaNetX MNXR97512

3. Isopentenyl phosphate isomerase, EC 5.3.3.2
   Isopentenyl phosphate ⇌ DMAP  (cytosol)

Subsystem: mono-trans, poly-cis decaprenyl phosphate biosynthesis